Metabolic pathways - Campylobacter jejuni 32488 (part 4 of 5)
KEGG pathway cjz01100
Organism: Campylobacter jejuni 32488 (Prokaryotes > Bacteria > Campylobacterota > Campylobacter)
Projected from a reference pathway through KEGG orthologs, so not all of it need apply to this organism.

UDP-Glc biosynthesis, Glc => UDP-Glc (module M00549, partly present):
3. D-Glucose 1-phosphate <=> UDP-glucose. UTP + D-Glucose 1-phosphate <=> Diphosphate + UDP-glucose (R00289, EC 2.7.7.9). Catalysed by UTP--glucose-1-phosphate uridylyltransferase: M635_03345.

CMP-Neu5Ac biosynthesis, bacteria, UDP-GlcNAc => CMP-Neu5Ac (module M00922, partly present):
1. UDP-N-acetyl-alpha-D-glucosamine <=> N-Acetyl-D-mannosamine. UDP-N-acetyl-alpha-D-glucosamine + H2O <=> N-Acetyl-D-mannosamine + UDP (R00414, EC 3.2.1.183). Catalysed by UDP-N-acetylglucosamine 2-epimerase (hydrolysing): M635_01410.
2. N-Acetyl-D-mannosamine <=> N-Acetylneuraminate. N-Acetylneuraminate + Orthophosphate <=> N-Acetyl-D-mannosamine + Phosphoenolpyruvate + H2O (R01804, EC 2.5.1.56). Catalysed by N-acetylneuraminate synthase: M635_01405.
3. N-Acetylneuraminate <=> CMP-N-acetylneuraminate. Reaction R01117. No gene is listed for this step.

Guanine ribonucleotide degradation, GMP => Urate (module M00959, partly present):
1. GMP <=> Guanosine. GMP + H2O <=> Guanosine + Orthophosphate (R01227, EC 3.1.3.5). Catalysed by 5'/3'-nucleotidase: M635_05760.
2. Guanosine <=> Guanine. Guanosine + Orthophosphate <=> Guanine + alpha-D-Ribose 1-phosphate (R02147, EC 2.4.2.1). Catalysed by purine-nucleoside/S-methyl-5'-thioadenosine phosphorylase / adenosine deaminase: M635_01775.
3. Guanine <=> Xanthine. Reaction R01676. No gene is listed for this step.
4. Xanthine <=> Urate. Reaction R02103 or R02107. No gene is listed for this step.

GDP-D-Rha biosynthesis, GDP-Man => GDP-D-Rha (module M01018, partly present):
1. GDP-mannose <=> GDP-4-dehydro-6-deoxy-D-mannose. Reaction R00888. No gene is listed for this step.
2. GDP-4-dehydro-6-deoxy-D-mannose <=> GDP-6-deoxy-D-mannose. GDP-6-deoxy-D-mannose + NAD+ <=> GDP-4-dehydro-6-deoxy-D-mannose + NADH + H+ (R03397, EC 1.1.1.281). Catalysed by GDP-4-dehydro-6-deoxy-D-mannose reductase: M635_02860. Alternatively: GDP-6-deoxy-D-mannose + NADP+ <=> GDP-4-dehydro-6-deoxy-D-mannose + NADPH + H+ (R03399, EC 1.1.1.281). Catalysed by GDP-4-dehydro-6-deoxy-D-mannose reductase: M635_02860.

Further reactions:
- 3-Oxopropanoate <=> 3-Hydroxypropanoate. 3-Hydroxypropanoate + NADP+ <=> 3-Oxopropanoate + NADPH + H+ (R09289, EC 1.1.1.-). Catalysed by 3-hydroxy acid dehydrogenase / malonic semialdehyde reductase: M635_08450.
- 2-Hydroxymuconate <=> gamma-Oxalocrotonate (R03966, EC 5.3.2.6). Catalysed by 4-oxalocrotonate tautomerase: M635_05630.
- 2-Hydroxy-5-methyl-cis,cis-muconate <=> 2-Oxo-5-methyl-cis-muconate (R05389, EC 5.3.2.6). Catalysed by 4-oxalocrotonate tautomerase: M635_05630.
- 2-Oxoglutarate <=> L-Glutamate. L-Glutamate + NADP+ + H2O <=> 2-Oxoglutarate + Ammonia + NADPH + H+ (R00248, EC 1.4.1.13). Catalysed by glutamate synthase (NADPH) large chain: M635_04390; glutamate synthase (NADPH) small chain: M635_04400.
- D-Erythrose 4-phosphate + Glycerone phosphate <=> Sedoheptulose 1,7-bisphosphate. Sedoheptulose 1,7-bisphosphate <=> Glycerone phosphate + D-Erythrose 4-phosphate (R01829, EC 4.1.2.13). Catalysed by fructose-bisphosphate aldolase, class II: M635_07350.
- 6-(Hydroxymethyl)-7,8-dihydropterin <=> 6-Hydroxymethyl-7,8-dihydropterin diphosphate. ATP + 6-(Hydroxymethyl)-7,8-dihydropterin <=> AMP + 6-Hydroxymethyl-7,8-dihydropterin diphosphate (R03503, EC 2.7.6.3). Catalysed by 2-amino-4-hydroxy-6-hydroxymethyldihydropteridine diphosphokinase: M635_04695.
- 6-(Hydroxymethyl)-7,8-dihydropterin <=> Dihydropteroate. 6-(Hydroxymethyl)-7,8-dihydropterin + 4-Aminobenzoate <=> Dihydropteroate + H2O (R03066, EC 2.5.1.15). Catalysed by dihydropteroate synthase: M635_07290.
- 6-Hydroxymethyl-7,8-dihydropterin diphosphate <=> Dihydropteroate. 6-Hydroxymethyl-7,8-dihydropterin diphosphate + 4-Aminobenzoate <=> Diphosphate + Dihydropteroate (R03067, EC 2.5.1.15). Catalysed by dihydropteroate synthase: M635_07290.
- Dihydropteroate <=> Dihydrofolate. ATP + Dihydropteroate + L-Glutamate <=> ADP + Orthophosphate + Dihydrofolate (R02237, EC 6.3.2.12, 6.3.2.17). Catalysed by dihydrofolate synthase / folylpolyglutamate synthase: M635_01145.
- 5'-Methylthioadenosine <=> 5-Methylthio-D-ribose. 5'-Methylthioadenosine + H2O <=> Adenine + 5-Methylthio-D-ribose (R01401, EC 3.2.2.9). Catalysed by adenosylhomocysteine/aminodeoxyfutalosine nucleosidase: M635_04930.
- 5'-Methylthioadenosine <=> S-Methyl-5-thio-D-ribose 1-phosphate. 5'-Methylthioadenosine + Orthophosphate <=> Adenine + S-Methyl-5-thio-D-ribose 1-phosphate (R01402, EC 2.4.2.28). Catalysed by purine-nucleoside/S-methyl-5'-thioadenosine phosphorylase / adenosine deaminase: M635_01775.
- trans-Anhydromevalonate 5-phosphate <=> Isopentenyl phosphate. trans-Anhydromevalonate 5-phosphate <=> Isopentenyl phosphate + CO2 (R12895, EC 4.1.1.126). Catalysed by flavin prenyltransferase: M635_08145.
- L-Lysine <=> D-Lysine (R00460, EC 5.1.1.10). Catalysed by amino-acid racemase: M635_04770.
- alpha-D-Glucose 6-phosphate <=> beta-D-Glucose 6-phosphate (R02739, EC 5.3.1.9). Catalysed by glucose-6-phosphate isomerase: M635_03340.
- 2-Phosphoglycolate <=> Glycolate. 2-Phosphoglycolate + H2O <=> Glycolate + Orthophosphate (R01334, EC 3.1.3.18). Catalysed by phosphoglycolate phosphatase: M635_01860, M635_03080.
- Glycolate + Oxygen <=> Glyoxylate + Hydrogen peroxide (R00475, EC 1.1.3.15). Catalysed by glycolate dehydrogenase FAD-linked subunit: M635_01755; glycolate dehydrogenase iron-sulfur subunit: M635_00420.
- Demethylmenaquinol <=> Menaquinol. Demethylmenaquinol + S-Adenosyl-L-methionine <=> Menaquinol + S-Adenosyl-L-homocysteine (R09736, EC 2.1.1.163). Catalysed by demethylmenaquinone methyltransferase / 2-methoxy-6-polyprenyl-1,4-benzoquinol methylase: M635_05920.
- 4-Hydroxybenzoate + all-trans-Polyprenyl diphosphate <=> 4-Hydroxy-3-polyprenylbenzoate. all-trans-Polyprenyl diphosphate + 4-Hydroxybenzoate <=> 4-Hydroxy-3-polyprenylbenzoate + Diphosphate (R05000, EC 2.5.1.39). Catalysed by 4-hydroxybenzoate polyprenyltransferase: ubiA (M635_05160).
- 4-Hydroxy-3-polyprenylbenzoate <=> 2-Polyprenylphenol. 2-Polyprenylphenol + CO2 <=> 4-Hydroxy-3-polyprenylbenzoate (R04985, EC 4.1.1.98). Catalysed by 4-hydroxy-3-polyprenylbenzoate decarboxylase: M635_07075; flavin prenyltransferase: M635_08145.
- 2-Methoxy-6-all-trans-polyprenyl-1,4-benzoquinol <=> 5-Methoxy-2-methyl-3-(all-trans-polyprenyl)benzene-1,4-diol. S-Adenosyl-L-methionine + 2-Methoxy-6-all-trans-polyprenyl-1,4-benzoquinol <=> S-Adenosyl-L-homocysteine + 5-Methoxy-2-methyl-3-(all-trans-polyprenyl)benzene-1,4-diol (R09737, EC 2.1.1.201). Catalysed by demethylmenaquinone methyltransferase / 2-methoxy-6-polyprenyl-1,4-benzoquinol methylase: M635_05920.
- (3S)-3-Hydroxyadipyl-CoA <=> 3-Oxoadipyl-CoA. (3S)-3-Hydroxyadipyl-CoA + NAD+ <=> 3-Oxoadipyl-CoA + NADH + H+ (R06941, EC 1.1.1.157). Catalysed by 3-hydroxybutyryl-CoA dehydrogenase: M635_02310.
- Coproporphyrin III <=> Fe-coproporphyrin III. Fe-coproporphyrin III + 2 H+ <=> Coproporphyrin III + Fe2+ (R11329, EC 4.99.1.9). Catalysed by protoporphyrin/coproporphyrin ferrochelatase: M635_06880.
- Nicotinate D-ribonucleotide <=> Deamino-NAD+. ATP + Nicotinate D-ribonucleotide <=> Diphosphate + Deamino-NAD+ (R03005, EC 2.7.7.18). Catalysed by nicotinate-nucleotide adenylyltransferase: M635_02695.
- Deamino-NAD+ <=> NAD+. ATP + Deamino-NAD+ + Ammonia <=> AMP + Diphosphate + NAD+ (R00189, EC 6.3.1.5). Catalysed by NAD+ synthase: M635_08350.
- (Z)-But-2-ene-1,2,3-tricarboxylate <=> (2S,3R)-3-Hydroxybutane-1,2,3-tricarboxylate. (2S,3R)-3-Hydroxybutane-1,2,3-tricarboxylate <=> (Z)-But-2-ene-1,2,3-tricarboxylate + H2O (R04425, EC 4.2.1.99). Catalysed by aconitate hydratase 2 / 2-methylisocitrate dehydratase: M635_08460.
- L-Leucine <=> 4-Methyl-2-oxopentanoate. L-Leucine + 2-Oxoglutarate <=> 4-Methyl-2-oxopentanoate + L-Glutamate (R01090, EC 2.6.1.42). Catalysed by branched-chain amino acid aminotransferase: M635_05625.
- D-Mannose 6-phosphate <=> D-Mannose 1-phosphate (R01818, EC 5.4.2.8). Catalysed by phosphomannomutase / phosphoglucomutase: M635_02710.
- Oxaloacetate <=> L-Aspartate. L-Aspartate + 2-Oxoglutarate <=> Oxaloacetate + L-Glutamate (R00355, EC 2.6.1.1). Catalysed by aspartate aminotransferase: M635_08115.
- Anthraniloyl-CoA <=> 2-Methylquinolin-4-ol. Anthraniloyl-CoA + 2 Malonyl-CoA <=> 2-Methylquinolin-4-ol + 3 CO2 + 3 CoA (R12049, EC 2.3.1.-). Catalysed by acyl carrier protein: M635_02205, M635_06550.
- Indoleglycerol phosphate <=> Indole. Indoleglycerol phosphate <=> Indole + D-Glyceraldehyde 3-phosphate (R02340, EC 4.2.1.20). Catalysed by tryptophan synthase alpha chain: M635_06050; tryptophan synthase beta chain: M635_06045.
- Acetate <=> Acetyl-CoA. ATP + Acetate + CoA <=> AMP + Diphosphate + Acetyl-CoA (R00235, EC 6.2.1.1). Catalysed by acetyl-CoA synthetase: M635_03350.
- 5,10-Methylenetetrahydrofolate <=> 5-Methyltetrahydrofolate. 5-Methyltetrahydrofolate + NAD+ <=> 5,10-Methylenetetrahydrofolate + NADH + H+ (R07168, EC 1.5.1.54). Catalysed by methylenetetrahydrofolate reductase (NADH): M635_01700.
- 5-Hydroxyisourate <=> 5-Hydroxy-2-oxo-4-ureido-2,5-dihydro-1H-imidazole-5-carboxylate. 5-Hydroxyisourate + H2O <=> 5-Hydroxy-2-oxo-4-ureido-2,5-dihydro-1H-imidazole-5-carboxylate (R06601, EC 3.5.2.17). Catalysed by 5-hydroxyisourate hydrolase: M635_07905.
- L-Threonine <=> 2-Oxobutanoate. L-Threonine <=> 2-Oxobutanoate + Ammonia (R00996, EC 4.3.1.19). Catalysed by threonine dehydratase: M635_08425.
- S-Adenosyl-L-homocysteine <=> S-Ribosyl-L-homocysteine. S-Adenosyl-L-homocysteine + H2O <=> S-Ribosyl-L-homocysteine + Adenine (R00194, EC 3.2.2.9). Catalysed by adenosylhomocysteine/aminodeoxyfutalosine nucleosidase: M635_04930.
- S-Ribosyl-L-homocysteine <=> L-Homocysteine. S-Ribosyl-L-homocysteine <=> (S)-4,5-Dihydroxypentane-2,3-dione + L-Homocysteine (R01291, EC 4.4.1.21). Catalysed by S-ribosylhomocysteine lyase: M635_01680.
- 7,8-Dihydroneopterin 3'-triphosphate <=> 6-Pyruvoyltetrahydropterin. 7,8-Dihydroneopterin 3'-triphosphate <=> 6-Pyruvoyltetrahydropterin + Triphosphate (R04286, EC 4.2.3.12). Catalysed by 6-pyruvoyltetrahydropterin/6-carboxytetrahydropterin synthase: M635_05135.
- N-Acetyl-D-mannosamine 6-phosphate <=> N-Acetylneuraminate 9-phosphate. N-Acetylneuraminate 9-phosphate + Orthophosphate <=> N-Acetyl-D-mannosamine 6-phosphate + Phosphoenolpyruvate + H2O (R04435, EC 2.5.1.56). Catalysed by N-acetylneuraminate synthase: M635_01405.
- 6-Amino-6-deoxyfutalosine <=> Futalosine. 6-Amino-6-deoxyfutalosine + H2O <=> Futalosine + Ammonia (R10695, EC 3.5.4.40). Catalysed by aminodeoxyfutalosine deaminase: M635_04705.
- Ammonia <=> L-Glutamine. ATP + L-Glutamate + Ammonia <=> ADP + Orthophosphate + L-Glutamine (R00253, EC 6.3.1.2). Catalysed by glutamine synthetase: glnA (M635_07825).
- (2R)-3-Sulfolactate <=> 3-Sulfopyruvate. (2R)-3-Sulfolactate + NAD+ <=> 3-Sulfopyruvate + NADH + H+ (R07136, EC 1.1.1.37). Catalysed by malate dehydrogenase: M635_07005.
- D-Altronate <=> 2-Dehydro-3-deoxy-D-gluconate. D-Altronate <=> 2-Dehydro-3-deoxy-D-gluconate + H2O (R01540, EC 4.2.1.7). Catalysed by altronate dehydratase small subunit: M635_06770; altronate dehydratase large subunit: M635_06775.
- 1-Dephospho-KDO2-lipid A <=> 1-PEtN-KDO2-lipid A. Phosphatidylethanolamine + 1-Dephospho-KDO2-lipid A <=> Diacylglycerol + 1-PEtN-KDO2-lipid A (R12202, EC 2.7.8.43). Catalysed by lipid A ethanolaminephosphotransferase: M635_05560.
- L-Serine <=> Pyruvate. L-Serine <=> Pyruvate + Ammonia (R00220, EC 4.3.1.17, 4.3.1.19). Catalysed by L-serine dehydratase: M635_03810; threonine dehydratase: M635_08425.
- 8-Amino-7-(carboxyamino)nonanoate <=> Dethiobiotin. 8-Amino-7-(carboxyamino)nonanoate + ATP <=> Dethiobiotin + ADP + Orthophosphate (R12934, EC 6.3.3.3). Catalysed by dethiobiotin synthetase: M635_05840.
- UDP-2-acetamido-2-deoxy-alpha-D-ribo-hex-3-uluronate <=> UDP-2-acetamido-3-amino-2,3-dideoxy-alpha-D-glucuronate. UDP-2-acetamido-2-deoxy-alpha-D-ribo-hex-3-uluronate + L-Glutamate <=> UDP-2-acetamido-3-amino-2,3-dideoxy-alpha-D-glucuronate + 2-Oxoglutarate (R10141, EC 2.6.1.98). Catalysed by UDP-2-acetamido-2-deoxy-ribo-hexuluronate aminotransferase: M635_06890.
- 1D-myo-Inositol 3-phosphate <=> myo-Inositol. 1D-myo-Inositol 3-phosphate + H2O <=> myo-Inositol + Orthophosphate (R01187, EC 3.1.3.25). Catalysed by myo-inositol-1(or 4)-monophosphatase: M635_04985.
- L-Arginine <=> Agmatine. L-Arginine <=> Agmatine + CO2 (R00566, EC 4.1.1.19). Catalysed by arginine decarboxylase: M635_08125.
- (S)-Malate <=> Pyruvate + CO2. (S)-Malate + NADP+ <=> Pyruvate + CO2 + NADPH + H+ (R00216, EC 1.1.1.40). Catalysed by malate dehydrogenase (oxaloacetate-decarboxylating)(NADP+): M635_02130.
- Sulfate <=> Adenylyl sulfate. ATP + Sulfate <=> Diphosphate + Adenylyl sulfate (R00529, EC 2.7.7.4). Catalysed by sulfate adenylyltransferase subunit 1: cysN (M635_02960); sulfate adenylyltransferase subunit 2: M635_02955; sulfate adenylyltransferase: M635_03715.
- Adenylyl sulfate <=> 3'-Phosphoadenylyl sulfate. ATP + Adenylyl sulfate <=> ADP + 3'-Phosphoadenylyl sulfate (R00509, EC 2.7.1.25). Catalysed by adenylylsulfate kinase: M635_02970.
- UDP-alpha-D-galactose <=> UDP-glucose. UDP-glucose <=> UDP-alpha-D-galactose (R00291, EC 5.1.3.2). Catalysed by UDP-glucose 4-epimerase: M635_01360.
- 1-Acyl-sn-glycerol 3-phosphate <=> Phosphatidate. Phosphatidate + CoA <=> 1-Acyl-sn-glycerol 3-phosphate + Acyl-CoA (R02241, EC 2.3.1.51). Catalysed by 1-acyl-sn-glycerol-3-phosphate acyltransferase: M635_06945.
- dTDP-4-oxo-6-deoxy-D-glucose <=> dTDP-4-dehydro-beta-L-rhamnose (R06514, EC 5.1.3.13). Catalysed by dTDP-4-dehydrorhamnose 3,5-epimerase: M635_02870.
- (S)-1-Pyrroline-5-carboxylate <=> L-Proline. L-Proline + NAD+ <=> (S)-1-Pyrroline-5-carboxylate + NADH + H+ (R01248, EC 1.5.1.2). Catalysed by pyrroline-5-carboxylate reductase: M635_01085.
- Prephenate <=> Phenylpyruvate. Prephenate <=> Phenylpyruvate + H2O + CO2 (R01373, EC 4.2.1.51). Catalysed by chorismate mutase / prephenate dehydratase: M635_05880.
- Phenylpyruvate <=> L-Phenylalanine. L-Phenylalanine + 2-Oxoglutarate <=> Phenylpyruvate + L-Glutamate (R00694, EC 2.6.1.1, 2.6.1.9). Catalysed by aspartate aminotransferase: M635_08115; histidinol-phosphate aminotransferase: M635_05885.
- L-Ornithine <=> D-Ornithine (R00672, EC 5.1.1.10). Catalysed by amino-acid racemase: M635_04770.
- L-Arogenate <=> L-Phenylalanine. L-Arogenate <=> L-Phenylalanine + H2O + CO2 (R00691, EC 4.2.1.51). Catalysed by chorismate mutase / prephenate dehydratase: M635_05880.
- D-Glucose 1-phosphate <=> D-Glucose 6-phosphate (R08639, EC 5.4.2.2). Catalysed by phosphomannomutase / phosphoglucomutase: M635_02710.
- GDP-4-dehydro-6-deoxy-D-mannose <=> GDP-L-fucose. GDP-L-fucose + NADP+ <=> GDP-4-dehydro-6-deoxy-D-mannose + NADPH + H+ (R05692, EC 1.1.1.271). Catalysed by GDP-L-fucose synthase: M635_02865.
- Ubiquinone + NADH + H+ => Ubiquinol + NAD+. Ubiquinone + NADH + H+ + 4 H+ <=> Ubiquinol + NAD+ + 4 H+ (R11945, EC 7.1.1.2). Catalysed by NADH-quinone oxidoreductase subunit A: M635_03565; NADH-quinone oxidoreductase subunit B: M635_03560; NADH-quinone oxidoreductase subunit C: M635_03555; NADH-quinone oxidoreductase subunit D: M635_03550; NADH-quinone oxidoreductase subunit E: M635_03545; NADH-quinone oxidoreductase subunit F: M635_03540; NADH-quinone oxidoreductase subunit G: M635_03535; NADH-quinone oxidoreductase subunit H: M635_03530; NADH-quinone oxidoreductase subunit I: M635_03525; NADH-quinone oxidoreductase subunit J: M635_03520; NADH-quinone oxidoreductase subunit K: M635_03515; NADH-quinone oxidoreductase subunit L: M635_03510; NADH-quinone oxidoreductase subunit M: M635_03505; NADH-quinone oxidoreductase subunit N: M635_03500.
- D-Ribose 5-phosphate <=> 5-Phospho-alpha-D-ribose 1-diphosphate. ATP + D-Ribose 5-phosphate <=> AMP + 5-Phospho-alpha-D-ribose 1-diphosphate (R01049, EC 2.7.6.1). Catalysed by ribose-phosphate pyrophosphokinase: M635_00050.
- Malonyl-[acyl-carrier protein] + Hexadecanoyl-[acp] <=> 3-Oxostearoyl-[acp]. Hexadecanoyl-[acp] + Malonyl-[acyl-carrier protein] <=> 3-Oxostearoyl-[acp] + Acyl-carrier protein + CO2 (R07762, EC 2.3.1.179). Catalysed by 3-oxoacyl-[acyl-carrier-protein] synthase II: M635_06555.
- 3-Oxostearoyl-[acp] <=> (3R)-3-Hydroxyoctadecanoyl-[acyl-carrier protein]. 3-Oxostearoyl-[acp] + NADPH + H+ <=> (3R)-3-Hydroxyoctadecanoyl-[acyl-carrier protein] + NADP+ (R07763, EC 1.1.1.100). Catalysed by 3-oxoacyl-[acyl-carrier protein] reductase: M635_06520.
- (3R)-3-Hydroxyoctadecanoyl-[acyl-carrier protein] <=> (2E)-Octadecenoyl-[acp]. (3R)-3-Hydroxyoctadecanoyl-[acyl-carrier protein] <=> (2E)-Octadecenoyl-[acp] + H2O (R07764, EC 2.3.1.-, 4.2.1.-). Catalysed by 3-hydroxyacyl-[acyl-carrier-protein] dehydratase: M635_05645.
- (2E)-Octadecenoyl-[acp] <=> Octadecanoyl-[acyl-carrier protein]. (2E)-Octadecenoyl-[acp] + NADH + H+ <=> Octadecanoyl-[acyl-carrier protein] + NAD+ (R07765, EC 1.3.1.9). Catalysed by enoyl-[acyl-carrier protein] reductase I: M635_02675.
- CoA <=> Acyl-carrier protein. CoA + Apo-[acyl-carrier protein] <=> Adenosine 3',5'-bisphosphate + Acyl-carrier protein (R01625, EC 2.7.8.7). Catalysed by holo-[acyl-carrier protein] synthase: M635_02720.
- Acetoacetyl-CoA <=> (S)-3-Hydroxybutanoyl-CoA. (S)-3-Hydroxybutanoyl-CoA + NADP+ <=> Acetoacetyl-CoA + NADPH + H+ (R01976, EC 1.1.1.157). Catalysed by 3-hydroxybutyryl-CoA dehydrogenase: M635_02310.
- Propanoyl-CoA <=> Propanoyl phosphate. Propanoyl-CoA + Orthophosphate <=> Propanoyl phosphate + CoA (R00921, EC 2.3.1.8). Catalysed by phosphate acetyltransferase: M635_07770.
- Fumarate <=> L-Aspartate. L-Aspartate <=> Fumarate + Ammonia (R00490, EC 4.3.1.1). Catalysed by aspartate ammonia-lyase: aspA (M635_04780).
- L-Glutamate <=> L-Glutamine. L-Glutamine + H2O <=> L-Glutamate + Ammonia (R00256, EC 3.5.1.2, 6.3.5.5). Catalysed by carbamoyl-phosphate synthase large subunit: M635_05670; carbamoyl-phosphate synthase small subunit: M635_03160; phosphoribosylformylglycinamidine synthase subunit PurQ / glutaminase: M635_06935.
- L-Glutamate <=> D-Glutamate (R00260, EC 5.1.1.3). Catalysed by glutamate racemase: M635_03950.
- 2-Oxoglutarate <=> L-Glutamate. 2 L-Glutamate + NADP+ <=> L-Glutamine + 2-Oxoglutarate + NADPH + H+ (R00114, EC 1.4.1.13). Catalysed by glutamate synthase (NADPH) large chain: M635_04390; glutamate synthase (NADPH) small chain: M635_04400.
- L-Glutamate <=> (S)-1-Pyrroline-5-carboxylate. (S)-1-Pyrroline-5-carboxylate + NAD+ + 2 H2O <=> L-Glutamate + NADH + H+ (R00707, EC 1.2.1.88). Catalysed by RHH-type transcriptional regulator, proline utilization regulon repressor / proline dehydrogenase / delta 1-pyrroline-5-carboxylate dehydrogenase: M635_03205.
- (4R)-4-Hydroxy-2-oxoglutarate <=> L-erythro-4-Hydroxyglutamate. L-erythro-4-Hydroxyglutamate + 2-Oxoglutarate <=> (4R)-4-Hydroxy-2-oxoglutarate + L-Glutamate (R05052, EC 2.6.1.1). Catalysed by aspartate aminotransferase: M635_08115.
- L-erythro-4-Hydroxyglutamate <=> L-1-Pyrroline-3-hydroxy-5-carboxylate. L-1-Pyrroline-3-hydroxy-5-carboxylate + NAD+ + 2 H2O <=> L-erythro-4-Hydroxyglutamate + NADH + H+ (R04444, EC 1.2.1.88). Catalysed by RHH-type transcriptional regulator, proline utilization regulon repressor / proline dehydrogenase / delta 1-pyrroline-5-carboxylate dehydrogenase: M635_03205.
- L-erythro-4-Hydroxyglutamate <=> L-1-Pyrroline-3-hydroxy-5-carboxylate. L-1-Pyrroline-3-hydroxy-5-carboxylate + NADP+ + 2 H2O <=> L-erythro-4-Hydroxyglutamate + NADPH + H+ (R04445, EC 1.2.1.88). Catalysed by RHH-type transcriptional regulator, proline utilization regulon repressor / proline dehydrogenase / delta 1-pyrroline-5-carboxylate dehydrogenase: M635_03205.
- L-erythro-4-Hydroxyglutamate <=> L-4-Hydroxyglutamate semialdehyde. L-erythro-4-Hydroxyglutamate + NADH + H+ <=> L-4-Hydroxyglutamate semialdehyde + NAD+ + H2O (R05051, EC 1.2.1.88). Catalysed by RHH-type transcriptional regulator, proline utilization regulon repressor / proline dehydrogenase / delta 1-pyrroline-5-carboxylate dehydrogenase: M635_03205.
- Glyoxylate <=> Glycolate. Glycolate + Acceptor <=> Glyoxylate + Reduced acceptor (R00476, EC 1.1.99.14). Catalysed by glycolate dehydrogenase FAD-linked subunit: M635_01755; glycolate dehydrogenase iron-sulfur subunit: M635_00420.
- Glycolaldehyde <=> Glycolate. Glycolaldehyde + NAD+ + H2O <=> Glycolate + NADH + H+ (R01333, EC 1.2.1.21). Catalysed by lactaldehyde dehydrogenase / glycolaldehyde dehydrogenase: M635_06805.
- alpha-Aminopropiononitrile <=> Alanine. alpha-Aminopropiononitrile + 2 H2O <=> Alanine + Ammonia (R03542, EC 3.5.5.1). Catalysed by nitrilase: M635_00990.
- gamma-Amino-gamma-cyanobutanoate <=> Glutamate. gamma-Amino-gamma-cyanobutanoate + 2 H2O <=> Glutamate + Ammonia (R01887, EC 3.5.5.1). Catalysed by nitrilase: M635_00990.
- Acetate <=> Acetyl adenylate. ATP + Acetate <=> Diphosphate + Acetyl adenylate (R00316, EC 6.2.1.1). Catalysed by acetyl-CoA synthetase: M635_03350.
- Acetyl adenylate <=> Acetyl-CoA. Acetyl adenylate + CoA <=> AMP + Acetyl-CoA (R00236, EC 6.2.1.1). Catalysed by acetyl-CoA synthetase: M635_03350.
- Methylglyoxal <=> Pyruvate. Methylglyoxal + NAD+ + H2O <=> Pyruvate + NADH + H+ (R00203, EC 1.2.1.22). Catalysed by lactaldehyde dehydrogenase / glycolaldehyde dehydrogenase: M635_06805.
- Pyruvate <=> (R)-Lactate. (R)-Lactate + Acceptor <=> Pyruvate + Reduced acceptor (R00297, EC 1.1.99.6). Catalysed by D-lactate dehydrogenase: M635_03595.
- Pyruvate <=> (S)-Lactate. (S)-Lactate + NAD+ <=> Pyruvate + NADH + H+ (R00703, EC 1.1.1.27). Catalysed by L-lactate dehydrogenase: M635_01525.
- Pyruvate <=> L-Cysteine. L-Cysteine + H2O <=> Hydrogen sulfide + Pyruvate + Ammonia (R00782, EC 4.4.1.13). Catalysed by cysteine-S-conjugate beta-lyase: M635_02645.
- L-Cystine <=> Thiocysteine. L-Cystine + H2O <=> Pyruvate + Ammonia + Thiocysteine (R02408, EC 4.4.1.13). Catalysed by cysteine-S-conjugate beta-lyase: M635_02645.
- L-Cysteate <=> 3-Sulfopyruvate. L-Cysteate + 2-Oxoglutarate <=> 3-Sulfopyruvate + L-Glutamate (R02433, EC 2.6.1.1). Catalysed by aspartate aminotransferase: M635_08115.
- D-Alanine <=> D-Alanyl-D-alanine. ATP + 2 D-Alanine <=> ADP + Orthophosphate + D-Alanyl-D-alanine (R01150, EC 6.3.2.4). Catalysed by D-alanine-D-alanine ligase: M635_08290.
- L-Cysteine <=> D-Cysteine (R00903, EC 5.1.1.10). Catalysed by amino-acid racemase: M635_04770.
- 3-Sulfinylpyruvate <=> 3-Sulfino-L-alanine. 3-Sulfino-L-alanine + 2-Oxoglutarate <=> 3-Sulfinylpyruvate + L-Glutamate (R02619, EC 2.6.1.1). Catalysed by aspartate aminotransferase: M635_08115.
- L-Cysteine + [Enzyme]-cysteine <=> [Enzyme]-S-sulfanylcysteine. [Enzyme]-cysteine + L-Cysteine <=> [Enzyme]-S-sulfanylcysteine + L-Alanine (R07460, EC 2.8.1.7). Catalysed by cysteine desulfurase: M635_05490.
- Mercaptopyruvate <=> L-Cysteine. L-Cysteine + 2-Oxoglutarate <=> Mercaptopyruvate + Glutamate (R00896, EC 2.6.1.1). Catalysed by aspartate aminotransferase: M635_08115.
- Phosphoenolpyruvate <=> Pyruvate. Nucleoside triphosphate + Pyruvate <=> NDP + Phosphoenolpyruvate (R02320, EC 2.7.1.40). Catalysed by pyruvate kinase: M635_06270.
- D-Glutamate <=> D-Glutamine. D-Glutamine + H2O <=> D-Glutamate + Ammonia (R01579, EC 3.5.1.2). Catalysed by phosphoribosylformylglycinamidine synthase subunit PurQ / glutaminase: M635_06935.
- L-Glutamine <=> D-Glutamine (R00579, EC 5.1.1.10). Catalysed by amino-acid racemase: M635_04770.
- (9Z,12Z,15Z)-Octadecatrienoic acid <=> Phosphatidylcholine. Phosphatidylcholine + H2O <=> 1-Acyl-sn-glycero-3-phosphocholine + (9Z,12Z,15Z)-Octadecatrienoic acid (R07859, EC 3.1.1.4). Catalysed by phospholipase A1/A2: M635_02450.
- (9Z,12Z,15Z)-Octadecatrienoic acid <=> Phosphatidylcholine. Phosphatidylcholine + H2O <=> 2-Acyl-sn-glycero-3-phosphocholine + (9Z,12Z,15Z)-Octadecatrienoic acid (R07860, EC 3.1.1.32). Catalysed by phospholipase A1/A2: M635_02450.
- Itaconate <=> Itaconyl-CoA. ATP + Itaconate + CoA <=> ADP + Orthophosphate + Itaconyl-CoA (R02404, EC 6.2.1.5). Catalysed by succinyl-CoA synthetase alpha subunit: M635_07015; succinyl-CoA synthetase beta subunit: sucC.
- GTP <=> Guanosine 3'-diphosphate 5'-triphosphate. ATP + GTP <=> AMP + Guanosine 3'-diphosphate 5'-triphosphate (R00429, EC 2.7.6.5). Catalysed by GTP diphosphokinase / guanosine-3',5'-bis(diphosphate) 3'-diphosphatase: M635_02050.
- Guanosine 3'-diphosphate 5'-triphosphate <=> Guanosine 3',5'-bis(diphosphate). Guanosine 3'-diphosphate 5'-triphosphate + H2O <=> Guanosine 3',5'-bis(diphosphate) + Orthophosphate (R03409, EC 3.6.1.11, 3.6.1.40). Catalysed by exopolyphosphatase / guanosine-5'-triphosphate,3'-diphosphate pyrophosphatase: M635_01880, M635_06070.
- Guanosine 3',5'-bis(diphosphate) <=> GDP. Guanosine 3',5'-bis(diphosphate) + H2O <=> GDP + Diphosphate (R00336, EC 3.1.7.2). Catalysed by GTP diphosphokinase / guanosine-3',5'-bis(diphosphate) 3'-diphosphatase: M635_02050.
- GDP <=> GTP. GTP + Pyruvate <=> GDP + Phosphoenolpyruvate (R00430, EC 2.7.1.40). Catalysed by pyruvate kinase: M635_06270.
- 3',5'-Cyclic GMP <=> GMP. 3',5'-Cyclic GMP + H2O <=> GMP (R01234, EC 3.1.4.17). Catalysed by 3',5'-cyclic-nucleotide phosphodiesterase: M635_08655.
- Guanine <=> GMP. GMP + Diphosphate <=> Guanine + 5-Phospho-alpha-D-ribose 1-diphosphate (R01229, EC 2.4.2.22). Catalysed by xanthine phosphoribosyltransferase: M635_02550.
- Xanthine <=> Xanthosine 5'-phosphate. Xanthosine 5'-phosphate + Diphosphate <=> Xanthine + 5-Phospho-alpha-D-ribose 1-diphosphate (R02142, EC 2.4.2.22). Catalysed by xanthine phosphoribosyltransferase: M635_02550.
- Xanthosine 5'-phosphate <=> Xanthosine. Xanthosine 5'-phosphate + H2O <=> Xanthosine + Orthophosphate (R02719, EC 3.1.3.5). Catalysed by 5'/3'-nucleotidase: M635_05760.
- dGTP <=> dGMP. dGTP + H2O <=> dGMP + Diphosphate (R01855, EC 3.6.1.-). Catalysed by XTP/dITP diphosphohydrolase: M635_02570.
- Deoxyguanosine <=> dGMP. dGMP + H2O <=> Deoxyguanosine + Orthophosphate (R01968, EC 3.1.3.5). Catalysed by 5'/3'-nucleotidase: M635_05760.
- Tetrahydrofolate <=> 10-Formyltetrahydrofolate. 10-Formyltetrahydrofolate + H2O <=> Formate + Tetrahydrofolate (R00944, EC 3.5.1.10). Catalysed by formyltetrahydrofolate deformylase: M635_08255.
- Folinic acid <=> 5,10-Methenyltetrahydrofolate. ATP + Folinic acid + H+ <=> ADP + Orthophosphate + 5,10-Methenyltetrahydrofolate (R02301, EC 6.3.3.2). Catalysed by 5-formyltetrahydrofolate cyclo-ligase: M635_01730.
- Tetrahydrofolate <=> 10-Formyltetrahydrofolate. L-Methionyl-tRNA + 10-Formyltetrahydrofolate <=> Tetrahydrofolate + N-Formylmethionyl-tRNA (R03940, EC 2.1.2.9). Catalysed by methionyl-tRNA formyltransferase: M635_04835.
- Tetrahydrofolate <=> 5,10-Methenyltetrahydrofolate. 5'-Phosphoribosylglycinamide + 5,10-Methenyltetrahydrofolate + H2O <=> 5'-Phosphoribosyl-N-formylglycinamide + Tetrahydrofolate (R04326, EC 2.1.2.2). Catalysed by phosphoribosylglycinamide formyltransferase 1: M635_05265.
- L-Methionine <=> Methanethiol. O-Acetyl-L-homoserine + Methanethiol <=> L-Methionine + Acetate (R00651, EC 2.5.1.49). Catalysed by O-acetylhomoserine (thiol)-lyase: M635_04345.
- Adenylyl sulfate <=> P1,P4-Bis(5'-adenosyl)tetraphosphate. Adenylyl sulfate + ATP <=> Sulfate + P1,P4-Bis(5'-adenosyl)tetraphosphate (R01618, EC 2.7.7.53). Catalysed by ATP adenylyltransferase: M635_06855.
- Adenosine <=> Adenine. Adenosine + Orthophosphate <=> Adenine + alpha-D-Ribose 1-phosphate (R01561, EC 2.4.2.1). Catalysed by purine-nucleoside/S-methyl-5'-thioadenosine phosphorylase / adenosine deaminase: M635_01775.
- AMP <=> Adenine. AMP + Diphosphate <=> Adenine + 5-Phospho-alpha-D-ribose 1-diphosphate (R00190, EC 2.4.2.7). Catalysed by adenine phosphoribosyltransferase: M635_00095.
- P1,P4-Bis(5'-adenosyl)tetraphosphate <=> ADP. ADP + ATP <=> Orthophosphate + P1,P4-Bis(5'-adenosyl)tetraphosphate (R00126, EC 2.7.7.53). Catalysed by ATP adenylyltransferase: M635_06855.
- 3',5'-Cyclic AMP <=> AMP. 3',5'-Cyclic AMP + H2O <=> AMP (R00191, EC 3.1.4.17). Catalysed by 3',5'-cyclic-nucleotide phosphodiesterase: M635_08655.
- dATP <=> dADP. dATP + Pyruvate <=> dADP + Phosphoenolpyruvate (R01138, EC 2.7.1.40). Catalysed by pyruvate kinase: M635_06270.
- dADP <=> dAMP. ATP + dAMP <=> ADP + dADP (R01547, EC 2.7.4.3). Catalysed by adenylate kinase: M635_07545.
- dAMP <=> Deoxyadenosine. dAMP + H2O <=> Deoxyadenosine + Orthophosphate (R02088, EC 3.1.3.5). Catalysed by 5'/3'-nucleotidase: M635_05760.
- 1-(5'-Phosphoribosyl)-5-amino-4-imidazolecarboxamide <=> 5-Amino-4-imidazolecarboxyamide. 1-(5'-Phosphoribosyl)-5-amino-4-imidazolecarboxamide + Diphosphate <=> 5-Amino-4-imidazolecarboxyamide + 5-Phospho-alpha-D-ribose 1-diphosphate (R04378, EC 2.4.2.7). Catalysed by adenine phosphoribosyltransferase: M635_00095.
- Dimethylallyl diphosphate <=> tRNA containing 6-isopentenyladenosine. Dimethylallyl diphosphate + tRNA adenine <=> Diphosphate + tRNA containing 6-isopentenyladenosine (R01122, EC 2.5.1.75). Catalysed by tRNA dimethylallyltransferase: M635_05165.
- D-Fructose 1-phosphate <=> Glycerone phosphate. D-Fructose 1-phosphate <=> Glycerone phosphate + D-Glyceraldehyde (R02568, EC 4.1.2.13). Catalysed by fructose-bisphosphate aldolase, class II: M635_07350.
- CTP <=> CMP. CTP + H2O <=> CMP + Diphosphate (R00515, EC 3.6.1.-). Catalysed by nucleoside triphosphate pyrophosphatase: M635_06900.
- CMP <=> Cytidine. CMP + H2O <=> Cytidine + Orthophosphate (R00511, EC 3.1.3.5). Catalysed by 5'/3'-nucleotidase: M635_05760.
